Reactions with no subsystem in Staphylococcus aureus subsp. aureus N315 (part 1 of 2)
Subsystem of S. aureus iSB619 (desmondlun/MOST), a genome-scale metabolic model of Staphylococcus aureus subsp. aureus N315. It holds 227 reactions and 258 genes.

reaction | equation | compartment | EC | gene rule | PMID
acyl-CoA dehydrogenase (decanoyl-CoA) | Decanoyl-CoA (n-C10:0CoA) + NAD+ <-> trans-Dec-2-enoyl-CoA + H+ + NADH | model | 1.3.99.3 | SA2080 | -
acyl-CoA dehydrogenase (dodecanoyl-CoA) | Dodecanoyl-CoA (n-C12:0CoA) + NAD+ <-> trans-Dodec-2-enoyl-CoA + H+ + NADH | model | 1.3.99.3 | SA2080 | -
_3-hydroxyacyl-CoA dehydratase (3-hydroxydodecanoyl-CoA) | (S)-3-Hydroxydodecanoyl-CoA <-> trans-Dodec-2-enoyl-CoA + H2O | model | 4.2.1.17 | SA0224 | -
acyl-CoA dehydrogenase (hexadecanoyl-CoA) | NAD+ + Palmitoyl-CoA (n-C16:0CoA) -> H+ + trans-Hexadec-2-enoyl-CoA + NADH | model | 1.3.99.3 | SA2080 | -
acyl-carrier protein synthase | apoprotein + CoA -> acyl carrier protein + H+ + Adenosine 3',5'-bisphosphate | model | 2.7.8.7 | SA1875 | -
_4-aminobenzoate synthase | 4-amino-4-deoxychorismate -> 4-Aminobenzoate + H+ + Pyruvate | model | 4.1.3.38 | SA0670 | -
dihydropteroate synthase | 4-Aminobenzoate + 6-hydroxymethyl-dihydropterin pyrophosphate -> Dihydropteroate + Diphosphate | model | 2.5.1.15 | SA0472 | -
dihydrofolate synthase | ATP + Dihydropteroate + L-Glutamate -> ADP + 7,8-Dihydrofolate + H+ + Phosphate | model | 6.3.2.12 | SA1487 | -
dihydrofolate reductase | 7,8-Dihydrofolate + H+ + NADPH <-> NADP+ + 5,6,7,8-Tetrahydrofolate | model | 1.5.1.3 | SA1259 | -
phosphoribosylaminoimidazolecarboxamide formyltransferase | 10-Formyltetrahydrofolate + 5-Amino-1-(5-Phospho-D-ribosyl)imidazole-4-carboxamide <-> 5-Formamido-1-(5-phospho-D-ribosyl)imidazole-4-carboxamide + 5,6,7,8-Tetrahydrofolate | model | 2.1.2.3 | SA0925 | -
formate-tetrahydrofolate ligase | ATP + Formate + 5,6,7,8-Tetrahydrofolate <-> 10-Formyltetrahydrofolate + ADP + Phosphate | model | 6.3.4.3 | SA0915 | -
phosphoribosylglycinamide formyltransferase | 10-Formyltetrahydrofolate + N1-(5-Phospho-D-ribosyl)glycinamide <-> N2-Formyl-N1-(5-phospho-D-ribosyl)glycinamide + H+ + 5,6,7,8-Tetrahydrofolate | model | 2.1.2.2 | SA0924 | -
phosphoribosylformylglycinamidine synthase | ATP + N2-Formyl-N1-(5-phospho-D-ribosyl)glycinamide + L-Glutamine + H2O -> ADP + 2-(Formamido)-N1-(5-phospho-D-ribosyl)acetamidine + L-Glutamate + H+ + Phosphate | model | 6.3.5.3 | (SA0921) and (SA0920) and (SA0919) | -
phosphoribosylaminoimidazole synthase | ATP + 2-(Formamido)-N1-(5-phospho-D-ribosyl)acetamidine -> ADP + 5-amino-1-(5-phospho-D-ribosyl)imidazole + 2 H+ + Phosphate | model | 6.3.3.1 | SA0923 | -
aspartate transaminase | 2-Oxoglutarate + L-Aspartate <-> L-Glutamate + Oxaloacetate | model | 2.6.1.1 | SA1749 | -
glutamate racemase | D-Glutamate <-> L-Glutamate | model | 5.1.1.3 | SA0997 | -
Glutamyl-tRNA synthetase | ATP + L-Glutamate + tRNA (Glu) -> AMP + L-Glutamyl-tRNA(Glu) + Diphosphate | model | 6.1.1.17 | SA0486 | -
glutamyl-tRNA reductase | L-Glutamyl-tRNA(Glu) + H+ + NADPH -> L-Glutamate 1-semialdehyde + NADP+ + tRNA (Glu) | model | 1.2.1.70 | SA1496 | -
histidinol-phosphate transaminase | L-Glutamate + 3-(Imidazol-4-yl)-2-oxopropyl phosphate -> 2-Oxoglutarate + L-Histidinol phosphate | model | 2.6.1.9 | SA0679 or SA2469 | -
_4-aminobutyrate transaminase | 4-Aminobutanoate + 2-Oxoglutarate -> L-Glutamate + Succinic semialdehyde | model | 2.6.1.19 | SA2397 | -
isoleucine transaminase | 2-Oxoglutarate + L-Isoleucine <-> (S)-3-Methyl-2-oxopentanoate + L-Glutamate | model | 2.6.1.42 | SA0512 | -
_3-Methyl-2-oxopentanoate:lipoamide oxidoreductase(decarboxylating and acceptor-2-methylpropanoylating) | (S)-3-Methyl-2-oxopentanoate + H+ + Lipoamide <-> S-(2-Methylbutanoyl)-dihydrolipoamide + CO2 | model | 1.2.4.4 | (SA1348) and (SA1347) | -
_2-oxoisovalerate dehydrogenase (acylating; 3-methyl-2-oxopentanoate) | (S)-3-Methyl-2-oxopentanoate + CoA + NAD+ -> 2-Methylbutanoyl-CoA + CO2 + NADH | model | 1.2.1.25 | (SA1348) and (SA1346) and (SA1347) | -
b-ketoacyl synthetase (Anteiso-C19:0) | 2-Methylbutanoyl-CoA + 20 H+ + 7 Malonyl-CoA + 14 NADPH -> 7 CO2 + 8 CoA + Fatty Acid (Anteiso-C19:0) + 6 H2O + 14 NADP+ | model | 2.3.1.41 | SA0842 and SA0843 | -
leucine transaminase | 2-Oxoglutarate + L-Leucine <-> 4-Methyl-2-oxopentanoate + L-Glutamate | model | 2.6.1.6 | SA0512 | -
_4-Methyl-2-oxopentanoate:lipoamide oxidoreductase(decarboxylating and acceptor-2-methylpropanoylating) | 4-Methyl-2-oxopentanoate + H+ + Lipoamide <-> S-(3-Methylbutanoyl)-dihydrolipoamide + CO2 | model | 1.2.4.4 | (SA1348) and (SA1347) | -
_2-oxoisovalerate dehydrogenase (acylating; 4-methyl-2-oxopentaoate) | 4-Methyl-2-oxopentanoate + CoA + NAD+ <-> CO2 + Isovaleryl-CoA + NADH | model | 1.2.1.25 | (SA1348) and (SA1346) and (SA1347) | -
ornithine transacetylase | N2-Acetyl-L-ornithine + L-Glutamate <-> N-Acetyl-L-glutamate + Ornithine | model | 2.3.1.35 | SA0177 | -
ornithine carbamoyltransferase | Carbamoyl phosphate + Ornithine <-> L-Citrulline + H+ + Phosphate | model | 2.1.3.3 | (SA2427) or (SA1012) | -
arginine deiminase | L-Arginine + H2O <-> L-Citrulline + Ammonium | model | 3.5.3.6 | SA2428 | -
argininosuccinate synthase, reversible | L-Aspartate + ATP + L-Citrulline -> AMP + N(omega)-(L-Arginino)succinate + H+ + Diphosphate | model | 6.3.4.5 | SA0822 | -
argininosuccinate lyase | N(omega)-(L-Arginino)succinate <-> L-Arginine + Fumarate | model | 4.3.2.1 | SA0821 | -
arginase | L-Arginine + H2O -> Ornithine + Urea | model | 3.5.3.1 | SA1968 | -
ornithine cyclodeaminase | Ornithine -> Ammonium + L-Proline | model | 4.3.1.12 | SA0113 | -
SA biomass 2 without ions | 0.42 1,2-Diacylglycerol (E.coli) + 1.27 LL-2,6-Diaminoheptanedioate + 0.6 Diglucosyl Diglyceride (SA) + 0.01 SA Free Fatty Acids + 0.38 N-Acetyl-D-glucosamine + 1.22 N-Acetyl-D-glucosamine 1-phosphate + 6.6 L-Alanine + 3.11 AMP + 3.88 L-Arginine + 4.48 L-Asparagine + 4.48 L-Aspartate + 20 ATP + 2.51 Cardiolipin (Ecoli) + 2.2 CMP + 0.79 L-Cysteine + 0.76 dAMP + 0.53 dCMP + 0.6 dGMP + 0.73 dTMP + 0.23 D-Glucosamine 1-phosphate + 0.38 D-Glucose + 5.3 Glucosyl Phosphoglycerol (SA) + 8.72 L-Glutamine + 9.68 L-Glutamate + 3.51 Glycine + 4.01 GMP + 20 H2O + 1.45 L-Histidine + 4.06 L-Isoleucine + 5.21 L-Leucine + 5.45 L-Lysine + 1.94 L-Methionine + 0.01 Phosphatidylananine_SA + 0.89 Phosphatidylethanolamine (ecoli) + 2.31 Phosphatidylglycerol (Ecoli) + 0.01 Phosphatidylglycine_SA + 3.33 L-Phenylalanine + 0.01 Phosphatidylleucine_SA + 0.15 Phosphatidyllysine_SA + 2.12 L-Proline + 2.6 L-Serine + 2.86 minor teichoic acid (acetylgalactosamine glucose phosphate, n=30) + 2.54 L-Threonine + 1.27 L-Tryptophan + 2.3 L-Tyrosine + 1.78 UDP-N-acetylmuramate + 2.39 UMP + 4.12 L-Valine -> 20 ADP + 20 H+ + 20 Phosphate | model | - | - | - Closed in the default model.
SA biomass 2 without ions or DGDG | 0.42 1,2-Diacylglycerol (E.coli) + 1.27 LL-2,6-Diaminoheptanedioate + 0.01 SA Free Fatty Acids + 0.38 N-Acetyl-D-glucosamine + 1.22 N-Acetyl-D-glucosamine 1-phosphate + 6.6 L-Alanine + 3.11 AMP + 3.88 L-Arginine + 4.48 L-Asparagine + 4.48 L-Aspartate + 20 ATP + 2.51 Cardiolipin (Ecoli) + 2.2 CMP + 0.79 L-Cysteine + 0.76 dAMP + 0.53 dCMP + 0.6 dGMP + 0.73 dTMP + 0.23 D-Glucosamine 1-phosphate + 0.38 D-Glucose + 5.3 Glucosyl Phosphoglycerol (SA) + 8.72 L-Glutamine + 9.68 L-Glutamate + 3.51 Glycine + 4.01 GMP + 20 H2O + 1.45 L-Histidine + 4.06 L-Isoleucine + 5.21 L-Leucine + 5.45 L-Lysine + 1.94 L-Methionine + 0.01 Phosphatidylananine_SA + 0.89 Phosphatidylethanolamine (ecoli) + 2.31 Phosphatidylglycerol (Ecoli) + 0.01 Phosphatidylglycine_SA + 3.33 L-Phenylalanine + 0.01 Phosphatidylleucine_SA + 0.15 Phosphatidyllysine_SA + 2.12 L-Proline + 2.6 L-Serine + 2.86 minor teichoic acid (acetylgalactosamine glucose phosphate, n=30) + 2.54 L-Threonine + 1.27 L-Tryptophan + 2.3 L-Tyrosine + 1.78 UDP-N-acetylmuramate + 2.39 UMP + 4.12 L-Valine -> 20 ADP + 20 H+ + 20 Phosphate | model | - | - | - Closed in the default model.
SA biomass 3 without ions | 0.42 1,2-Diacylglycerol (E.coli) + 1.27 LL-2,6-Diaminoheptanedioate + 0.01 SA Free Fatty Acids + 0.38 N-Acetyl-D-glucosamine + 1.22 N-Acetyl-D-glucosamine 1-phosphate + 6.6 L-Alanine + 3.11 AMP + 3.88 L-Arginine + 4.48 L-Asparagine + 4.48 L-Aspartate + 20 ATP + 2.51 Cardiolipin (Ecoli) + 2.2 CMP + 0.79 L-Cysteine + 0.76 dAMP + 0.53 dCMP + 0.012068 Diglucosyl-diacylglycerol (SA) + 0.6 dGMP + 0.73 dTMP + 0.23 D-Glucosamine 1-phosphate + 0.38 D-Glucose + 5.3 Glucosyl Phosphoglycerol (SA) + 8.72 L-Glutamine + 9.68 L-Glutamate + 3.51 Glycine + 4.01 GMP + 20 H2O + 1.45 L-Histidine + 4.06 L-Isoleucine + 5.21 L-Leucine + 5.45 L-Lysine + 1.94 L-Methionine + 0.01 Phosphatidylananine_SA + 0.89 Phosphatidylethanolamine (ecoli) + 2.31 Phosphatidylglycerol (Ecoli) + 0.01 Phosphatidylglycine_SA + 3.33 L-Phenylalanine + 0.01 Phosphatidylleucine_SA + 0.15 Phosphatidyllysine_SA + 2.12 L-Proline + 2.6 L-Serine + 2.86 minor teichoic acid (acetylgalactosamine glucose phosphate, n=30) + 2.54 L-Threonine + 1.27 L-Tryptophan + 2.3 L-Tyrosine + 1.78 UDP-N-acetylmuramate + 2.39 UMP + 4.12 L-Valine -> 20 ADP + 20 H+ + 20 Phosphate | model | - | - | - Closed in the default model.
SA biomass 3 without ions | 0.42 1,2-Diacylglycerol (E.coli) + 1.27 LL-2,6-Diaminoheptanedioate + 0.01 SA Free Fatty Acids + 0.38 N-Acetyl-D-glucosamine + 1.22 N-Acetyl-D-glucosamine 1-phosphate + 6.6 L-Alanine + 3.11 AMP + 3.88 L-Arginine + 4.48 L-Asparagine + 4.48 L-Aspartate + 20000 ATP + 2.51 Cardiolipin (Ecoli) + 2.2 CMP + 0.79 L-Cysteine + 0.76 dAMP + 0.53 dCMP + 0.012068 Diglucosyl-diacylglycerol (SA) + 0.6 dGMP + 0.73 dTMP + 0.23 D-Glucosamine 1-phosphate + 0.38 D-Glucose + 5.3 Glucosyl Phosphoglycerol (SA) + 8.72 L-Glutamine + 9.68 L-Glutamate + 3.51 Glycine + 4.01 GMP + 20000 H2O + 1.45 L-Histidine + 4.06 L-Isoleucine + 5.21 L-Leucine + 5.45 L-Lysine + 1.94 L-Methionine + 0.01 Phosphatidylananine_SA + 0.89 Phosphatidylethanolamine (ecoli) + 2.31 Phosphatidylglycerol (Ecoli) + 0.01 Phosphatidylglycine_SA + 3.33 L-Phenylalanine + 0.01 Phosphatidylleucine_SA + 0.15 Phosphatidyllysine_SA + 2.12 L-Proline + 2.6 L-Serine + 2.86 minor teichoic acid (acetylgalactosamine glucose phosphate, n=30) + 2.54 L-Threonine + 1.27 L-Tryptophan + 2.3 L-Tyrosine + 1.78 UDP-N-acetylmuramate + 2.39 UMP + 4.12 L-Valine -> 20000 ADP + 20000 H+ + 20000 Phosphate | model | - | - | - Closed in the default model.
SA biomass 4 without ions | 0.42 1,2-Daicylglycerol (Saureus) + 1.27 LL-2,6-Diaminoheptanedioate + 0.01 SA Free Fatty Acids + 0.38 N-Acetyl-D-glucosamine + 1.22 N-Acetyl-D-glucosamine 1-phosphate + 6.6 L-Alanine + 3.11 AMP + 3.88 L-Arginine + 4.48 L-Asparagine + 4.48 L-Aspartate + 20000 ATP + 2.51 Cardiolipin (Saureus) + 2.2 CMP + 0.79 L-Cysteine + 0.76 dAMP + 0.53 dCMP + 0.012068 Diglucosyl-diacylglycerol (SA) 2 + 0.6 dGMP + 0.73 dTMP + 0.23 D-Glucosamine 1-phosphate + 0.38 D-Glucose + 5.3 Glucosyl Phosphoglycerol (SA) + 8.72 L-Glutamine + 9.68 L-Glutamate + 3.51 Glycine + 4.01 GMP + 20000 H2O + 1.45 L-Histidine + 4.06 L-Isoleucine + 5.21 L-Leucine + 5.45 L-Lysine + 1.94 L-Methionine + 0.01 Phosphatidylalanine_SA2 + 0.89 Phosphatidylethanolamine (Saureus) + 2.31 Phosphatidylglycerol (Saureus) + 0.01 Phosphatidylglycine_SA2 + 3.33 L-Phenylalanine + 0.01 Phosphatidylleucine_SA2 + 0.15 Phosphatidyllysine_SA2 + 2.12 L-Proline + 2.6 L-Serine + 2.86 minor teichoic acid (acetylgalactosamine glucose phosphate, n=30) + 2.54 L-Threonine + 1.27 L-Tryptophan + 2.3 L-Tyrosine + 1.78 UDP-N-acetylmuramate + 2.39 UMP + 4.12 L-Valine -> 20000 ADP + 20000 H+ + 20000 Phosphate | model | - | - | - Closed in the default model.
SA biomass 5 without ions | 0.42 1,2-Daicylglycerol (Saureus) + 1.27 LL-2,6-Diaminoheptanedioate + 0.01 SA Free Fatty Acids + 0.38 N-Acetyl-D-glucosamine + 1.22 N-Acetyl-D-glucosamine 1-phosphate + 6.6 L-Alanine + 3.11 AMP + 3.88 L-Arginine + 4.48 L-Asparagine + 4.48 L-Aspartate + 20000 ATP + 2.51 Cardiolipin (Saureus) + 2.2 CMP + 0.79 L-Cysteine + 0.76 dAMP + 0.53 dCMP + 0.012068 Diglucosyl-diacylglycerol (SA) 2 + 0.6 dGMP + 0.73 dTMP + 0.23 D-Glucosamine 1-phosphate + 5.3 Glucosyl Phosphoglycerol (SA) + 8.72 L-Glutamine + 9.68 L-Glutamate + 3.51 Glycine + 4.01 GMP + 20000 H2O + 1.45 L-Histidine + 4.06 L-Isoleucine + 5.21 L-Leucine + 5.45 L-Lysine + 1.94 L-Methionine + 0.01 Phosphatidylalanine_SA2 + 0.89 Phosphatidylethanolamine (Saureus) + 2.31 Phosphatidylglycerol (Saureus) + 0.01 Phosphatidylglycine_SA2 + 3.33 L-Phenylalanine + 0.01 Phosphatidylleucine_SA2 + 0.15 Phosphatidyllysine_SA2 + 2.12 L-Proline + 2.6 L-Serine + 2.86 minor teichoic acid (acetylgalactosamine glucose phosphate, n=30) + 2.54 L-Threonine + 1.27 L-Tryptophan + 2.3 L-Tyrosine + 1.78 UDP-N-acetylmuramate + 2.39 UMP + 4.12 L-Valine -> 20000 ADP + 20000 H+ + 20000 Phosphate | model | - | - | - Closed in the default model.
SA biomass 6 without ions | 0.42 1,2-Daicylglycerol (Saureus) + 1.27 LL-2,6-Diaminoheptanedioate + 0.01 SA Free Fatty Acids + 0.38 N-Acetyl-D-glucosamine + 1.22 N-Acetyl-D-glucosamine 1-phosphate + 6.6 L-Alanine + 3.11 AMP + 3.88 L-Arginine + 4.48 L-Asparagine + 4.48 L-Aspartate + 20000 ATP + 2.51 Cardiolipin (Saureus) + 2.2 CMP + 0.79 L-Cysteine + 0.76 dAMP + 0.53 dCMP + 0.012068 Diglucosyl-diacylglycerol (SA) 2 + 0.6 dGMP + 0.73 dTMP + 0.23 D-Glucosamine 1-phosphate + 5.3 Glucosyl Phosphoglycerol (SA) + 8.72 L-Glutamine + 9.68 L-Glutamate + 3.51 Glycine + 4.01 GMP + 20000 H2O + 0.01 Heme O + 1.45 L-Histidine + 4.06 L-Isoleucine + 5.21 L-Leucine + 5.45 L-Lysine + 1.94 L-Methionine + 0.01 Phosphatidylalanine_SA2 + 0.89 Phosphatidylethanolamine (Saureus) + 2.31 Phosphatidylglycerol (Saureus) + 0.01 Phosphatidylglycine_SA2 + 3.33 L-Phenylalanine + 0.01 Phosphatidylleucine_SA2 + 0.15 Phosphatidyllysine_SA2 + 2.12 L-Proline + 0.01 Putrescine + 2.6 L-Serine + 0.01 Siroheme + 0.01 Spermidine + 2.86 minor teichoic acid (acetylgalactosamine glucose phosphate, n=30) + 2.54 L-Threonine + 1.27 L-Tryptophan + 2.3 L-Tyrosine + 1.78 UDP-N-acetylmuramate + 2.39 UMP + 4.12 L-Valine -> 20000 ADP + 20000 H+ + 20000 Phosphate | model | - | - | - Closed in the default model.
SA biomass 6 without ions | 0.42 1,2-Daicylglycerol (Saureus) + 1.27 LL-2,6-Diaminoheptanedioate + 0.01 SA Free Fatty Acids + 0.38 N-Acetyl-D-glucosamine + 1.22 N-Acetyl-D-glucosamine 1-phosphate + 6.6 L-Alanine + 3.11 AMP + 3.88 L-Arginine + 4.48 L-Asparagine + 4.48 L-Aspartate + 20000 ATP + 2.51 Cardiolipin (Saureus) + 2.2 CMP + 0.79 L-Cysteine + 0.76 dAMP + 0.53 dCMP + 0.012068 Diglucosyl-diacylglycerol (SA) 2 + 0.6 dGMP + 0.73 dTMP + 0.23 D-Glucosamine 1-phosphate + 5.3 Glucosyl Phosphoglycerol (SA) + 8.72 L-Glutamine + 9.68 L-Glutamate + 3.51 Glycine + 4.01 GMP + 20000 H2O + 1.45 L-Histidine + 4.06 L-Isoleucine + 5.21 L-Leucine + 5.45 L-Lysine + 1.94 L-Methionine + 0.01 Phosphatidylalanine_SA2 + 0.89 Phosphatidylethanolamine (Saureus) + 2.31 Phosphatidylglycerol (Saureus) + 0.01 Phosphatidylglycine_SA2 + 3.33 L-Phenylalanine + 0.01 Phosphatidylleucine_SA2 + 0.15 Phosphatidyllysine_SA2 + 2.12 L-Proline + 0.01 Putrescine + 2.6 L-Serine + 0.01 Spermidine + 2.86 minor teichoic acid (acetylgalactosamine glucose phosphate, n=30) + 2.54 L-Threonine + 1.27 L-Tryptophan + 2.3 L-Tyrosine + 1.78 UDP-N-acetylmuramate + 2.39 UMP + 4.12 L-Valine -> 20000 ADP + 20000 H+ + 20000 Phosphate | model | - | - | - Closed in the default model.
SA biomass 7 without ions | 0.01 10-Formyltetrahydrofolate + 0.42 1,2-Daicylglycerol (Saureus) + 1.27 LL-2,6-Diaminoheptanedioate + 0.01 SA Free Fatty Acids + 0.38 N-Acetyl-D-glucosamine + 1.22 N-Acetyl-D-glucosamine 1-phosphate + 6.6 L-Alanine + 3.11 AMP + 3.88 L-Arginine + 4.48 L-Asparagine + 4.48 L-Aspartate + 20000 ATP + 2.51 Cardiolipin (Saureus) + 2.2 CMP + 0.79 L-Cysteine + 0.76 dAMP + 0.53 dCMP + 0.012068 Diglucosyl-diacylglycerol (SA) 2 + 0.6 dGMP + 0.73 dTMP + 0.01 FAD + 0.23 D-Glucosamine 1-phosphate + 5.3 Glucosyl Phosphoglycerol (SA) + 8.72 L-Glutamine + 9.68 L-Glutamate + 3.51 Glycine + 4.01 GMP + 20000 H2O + 0.01 Heme O + 1.45 L-Histidine + 4.06 L-Isoleucine + 5.21 L-Leucine + 5.45 L-Lysine + 1.94 L-Methionine + 0.01 5,10-Methylenetetrahydrofolate + 0.01 NAD+ + 0.01 NADP+ + 0.01 Phosphatidylalanine_SA2 + 0.89 Phosphatidylethanolamine (Saureus) + 2.31 Phosphatidylglycerol (Saureus) + 0.01 Phosphatidylglycine_SA2 + 3.33 L-Phenylalanine + 0.01 Phosphatidylleucine_SA2 + 0.15 Phosphatidyllysine_SA2 + 2.12 L-Proline + 0.01 Putrescine + 2.6 L-Serine + 0.01 Siroheme + 0.01 Spermidine + 2.86 minor teichoic acid (acetylgalactosamine glucose phosphate, n=30) + 0.01 5,6,7,8-Tetrahydrofolate + 2.54 L-Threonine + 1.27 L-Tryptophan + 2.3 L-Tyrosine + 1.78 UDP-N-acetylmuramate + 2.39 UMP + 4.12 L-Valine -> 20000 ADP + 20000 H+ + 20000 Phosphate | model | - | - | - Closed in the default model.
SA biomass 7 without ions | 0.01 10-Formyltetrahydrofolate + 0.42 1,2-Daicylglycerol (Saureus) + 1.27 LL-2,6-Diaminoheptanedioate + 0.01 SA Free Fatty Acids + 0.38 N-Acetyl-D-glucosamine + 1.22 N-Acetyl-D-glucosamine 1-phosphate + 6.6 L-Alanine + 3.11 AMP + 3.88 L-Arginine + 4.48 L-Asparagine + 4.48 L-Aspartate + 20000 ATP + 2.51 Cardiolipin (Saureus) + 2.2 CMP + 0.79 L-Cysteine + 0.76 dAMP + 0.53 dCMP + 0.012068 Diglucosyl-diacylglycerol (SA) 2 + 0.6 dGMP + 0.73 dTMP + 0.01 FAD + 0.23 D-Glucosamine 1-phosphate + 5.3 Glucosyl Phosphoglycerol (SA) + 8.72 L-Glutamine + 9.68 L-Glutamate + 3.51 Glycine + 4.01 GMP + 20000 H2O + 1.45 L-Histidine + 4.06 L-Isoleucine + 5.21 L-Leucine + 5.45 L-Lysine + 1.94 L-Methionine + 0.01 5,10-Methylenetetrahydrofolate + 0.01 NAD+ + 0.01 NADP+ + 0.01 Phosphatidylalanine_SA2 + 0.89 Phosphatidylethanolamine (Saureus) + 2.31 Phosphatidylglycerol (Saureus) + 0.01 Phosphatidylglycine_SA2 + 3.33 L-Phenylalanine + 0.01 Phosphatidylleucine_SA2 + 0.15 Phosphatidyllysine_SA2 + 2.12 L-Proline + 0.01 Putrescine + 2.6 L-Serine + 0.01 Spermidine + 2.86 minor teichoic acid (acetylgalactosamine glucose phosphate, n=30) + 0.01 5,6,7,8-Tetrahydrofolate + 2.54 L-Threonine + 1.27 L-Tryptophan + 2.3 L-Tyrosine + 1.78 UDP-N-acetylmuramate + 2.39 UMP + 4.12 L-Valine -> 20000 ADP + 20000 H+ + 20000 Phosphate | model | - | - | - Closed in the default model.
SA biomass 8 without ions | 0.01 10-Formyltetrahydrofolate + 0.42 1,2-Daicylglycerol (Saureus) + 1.27 LL-2,6-Diaminoheptanedioate + 0.01 SA Free Fatty Acids + 0.38 N-Acetyl-D-glucosamine + 1.22 N-Acetyl-D-glucosamine 1-phosphate + 6.6 L-Alanine + 3.11 AMP + 3.88 L-Arginine + 4.48 L-Asparagine + 4.48 L-Aspartate + 20000 ATP + 2.51 Cardiolipin (Saureus) + 2.2 CMP + 0.79 L-Cysteine + 0.76 dAMP + 0.53 dCMP + 0.012068 Diglucosyl-diacylglycerol (SA) 2 + 0.6 dGMP + 0.73 dTMP + 0.01 FAD + 0.23 D-Glucosamine 1-phosphate + 5.3 Glucosyl Phosphoglycerol (SA) + 8.72 L-Glutamine + 9.68 L-Glutamate + 3.51 Glycine + 4.01 GMP + 20000 H2O + 0.01 Heme O + 1.45 L-Histidine + 4.06 L-Isoleucine + 5.21 L-Leucine + 5.45 L-Lysine + 1.94 L-Methionine + 0.01 5,10-Methylenetetrahydrofolate + 0.01 NAD+ + 0.01 NADP+ + 0.01 Phosphatidylalanine_SA2 + 0.89 Phosphatidylethanolamine (Saureus) + 2.31 Phosphatidylglycerol (Saureus) + 0.01 Phosphatidylglycine_SA2 + 3.33 L-Phenylalanine + 0.01 Phosphatidylleucine_SA2 + 0.15 Phosphatidyllysine_SA2 + 2.12 L-Proline + 0.01 Putrescine + 2.6 L-Serine + 0.01 Siroheme + 0.01 Spermidine + 2.86 minor teichoic acid (acetylgalactosamine glucose phosphate, n=30) + 0.01 5,6,7,8-Tetrahydrofolate + 0.01 Thiamin + 2.54 L-Threonine + 1.27 L-Tryptophan + 2.3 L-Tyrosine + 1.78 UDP-N-acetylmuramate + 2.39 UMP + 4.12 L-Valine -> 20000 ADP + 20000 H+ + 20000 Phosphate | model | - | - | -
SA biomass only amino acids | 6.6 L-Alanine + 3.88 L-Arginine + 4.48 L-Asparagine + 4.48 L-Aspartate + 0.79 L-Cysteine + 8.72 L-Glutamine + 8.72 L-Glutamate + 3.51 Glycine + 1.45 L-Histidine + 4.06 L-Isoleucine + 5.21 L-Leucine + 5.45 L-Lysine + 1.94 L-Methionine + 3.33 L-Phenylalanine + 2.12 L-Proline + 2.6 L-Serine + 2.54 L-Threonine + 1.27 L-Tryptophan + 2.3 L-Tyrosine + 4.12 L-Valine -> H2O | model | - | - | - Closed in the default model.
Ornithine Decarboxylase | H+ + Ornithine -> CO2 + Putrescine | model | 4.1.1.17 | SA0439 | -
spermidine synthase | S-Adenosylmethioninamine + Putrescine -> 5-Methylthioadenosine + H+ + Spermidine | model | 2.5.1.16 | - | -
ornithine transaminase | 2-Oxoglutarate + Ornithine -> L-Glutamate + L-Glutamate 5-semialdehyde | model | 2.6.1.13 | SA0818 | -
Tetrahydrofolate:L-glutamate gamma-ligase (ADP-forming) | ATP + L-Glutamate + 5,6,7,8-Tetrahydrofolate <-> ADP + H+ + Phosphate + Tetrahydrofolyl-[Glu](2) | model | 6.3.2.17 | SA1487 | -
tyrosine transaminase | 2-Oxoglutarate + L-Tyrosine <-> 3-(4-Hydroxyphenyl)pyruvate + L-Glutamate | model | 2.6.1.5 | SA0679 or SA2469 | -
valine transaminase | 2-Oxoglutarate + L-Valine <-> 3-Methyl-2-oxobutanoate + L-Glutamate | model | 2.6.1.42 | SA0512 | -
_3-Methyl-2-oxobutanoate:lipoamide oxidoreductase(decarboxylating and acceptor-2-methylpropanoylating) | 3-Methyl-2-oxobutanoate + H+ + Lipoamide <-> S-(2-Methylpropanoyl)-dihydrolipoamide + CO2 | model | 1.2.4.4 | (SA1348) and (SA1347) | -
_3-methyl-2-oxobutanoate hydroxymethyltransferase | 3-Methyl-2-oxobutanoate + H2O + 5,10-Methylenetetrahydrofolate -> 2-Dehydropantoate + 5,6,7,8-Tetrahydrofolate | model | 2.1.2.11 | SA2392 | -
glycine cleavage complex | S-Aminomethyldihydrolipoylprotein + 5,6,7,8-Tetrahydrofolate -> Dihydrolipolprotein + 5,10-Methylenetetrahydrofolate + Ammonium | model | 2.1.2.10 | (SA1367) and (SA0760) | -
methylenetetrahydrofolate dehydrogenase (NADP) | 5,10-Methylenetetrahydrofolate + NADP+ <-> 5,10-Methenyltetrahydrofolate + NADPH | model | 1.5.1.5 | SA0915 | -
methenyltetrahydrofolate cyclohydrolase | H2O + 5,10-Methenyltetrahydrofolate <-> 10-Formyltetrahydrofolate + H+ | model | 3.5.4.9 | SA1553 | -
thymidylate synthase | dUMP + 5,10-Methylenetetrahydrofolate -> 7,8-Dihydrofolate + dTMP | model | 2.1.1.45 | (SA1260) or (SA0311) | -
SA biomass only nucleutides | 3.11 AMP + 2.2 CMP + 0.76 dAMP + 0.53 dCMP + 0.6 dGMP + 0.73 dTMP + 4.01 GMP + 2.39 UMP -> H2O | model | - | - | - Closed in the default model.
glycine hydroxymethyltransferase | L-Serine + 5,6,7,8-Tetrahydrofolate -> Glycine + H2O + 5,10-Methylenetetrahydrofolate | model | 2.1.2.1 | SA1915 | -
glycine-cleavage complex | Glycine + H+ + Lipoylprotein -> S-Aminomethyldihydrolipoylprotein + CO2 | model | 1.4.4.2 | SA1366 and SA1365 | -
Glycyl-tRNA synthetase | ATP + Glycine + tRNA(Gly) -> AMP + Glycyl-tRNA(Gly) + Diphosphate | model | 6.1.1.14 | SA1394 | -
N-Benzoylglycine amidohydrolase | N-Benzoylglycine + H2O <-> Benzoate + Glycine | model | 3.5.1.32 | SA1230 | -
S Aureus Biomass based on B Subtilis precursors | 1241 3-Phospho-D-glycerate + 2097 Acetyl-CoA + 1236 2-Oxoglutarate + 35115 ATP + 397 D-Erythrose 4-phosphate + 428 Glyceraldehyde 3-phosphate + 712 D-Glucose 6-phosphate + 542 Glycine + 14405 NADPH + 8066 Ammonium + 1785 Oxaloacetate + 642 Phosphoenolpyruvate + 1640 Phosphate + 2994 Pyruvate + 445 alpha-D-Ribose 5-phosphate + 262 L-Serine + 195 Sulfate -> 2852 CO2 + 3015 NADH | model | - | - | - Closed in the default model.
Threonine Aldolase | L-Threonine <-> Acetaldehyde + Glycine | model | 4.1.2.5 | SA1154 | -
alcohol dehydrogenase (ethanol) | Ethanol + NAD+ <-> Acetaldehyde + H+ + NADH | model | 1.1.1.1 | SA0562 | -
_2-oxoisovalerate dehydrogenase (acylating; 3-methyl-2-oxobutanoate) | 3-Methyl-2-oxobutanoate + CoA + NAD+ -> CO2 + Isobutyryl-CoA + NADH | model | 1.2.1.25 | (SA1348) and (SA1346) and (SA1347) | -
ornithine transport via ABC system | ATP + H2O + Ornithine -> ADP + H+ + Ornithine + Phosphate | model | 3.6.3.21 | SA2202 and SA2200 and SA2201 | -
urease | 2 H+ + H2O + Urea -> CO2 + 2 Ammonium | model | 3.5.1.5 | (SA2083) and (SA2086) and (SA2084) and (SA2087) and (SA2088) and (SA2082) and (SA2085) | -
Arginyl-tRNA synthetase | L-Arginine + ATP + tRNA(Arg) -> AMP + L-Arginyl-tRNA(Arg) + Diphosphate | model | 6.1.1.19 | SA0564 | -
D-alanine transaminase | 2-Oxoglutarate + D-Alanine <-> D-Glutamate + Pyruvate | model | 2.6.1.21 | SA1571 | -